One subsystem of 103621.21 (emmamglass/ProbioticsAndWomensHealth), a genome-scale metabolic model of Actinomyces urogenitalis: 8 reactions and 8 genes.
The model file names no subsystems; reactions are grouped by the subsystem or pathway that their identifiers have in BiGG, VMH, KEGG or MetaCyc, so a group may be only a fragment of its pathway.
Gene identifiers with a prefix, such as acq:AM609_14265, appear to be sequence matches in KEGG and can belong to other species.

reaction | equation | compartment | EC | gene rule | PMID
O-Phospho-4-hydroxy-L-threonine phospho-lyase (adding water) | 4-(Phosphonooxy)-threonine + H2O => 4-Hydroxy-L-threonine + Phosphate | cytosol | 4.2.3.1 | acq:AM609_14265 | -
O-Phospho-4-hydroxy-L-threonine:2-oxoglutarate aminotransferase | 4-(Phosphonooxy)-threonine + 2-Oxoglutarate <=> 2-Oxo-3-hydroxy-4-phosphobutanoate + L-Glutamate | cytosol | 2.6.1.52 | air:NCTC12972_01953 | -
PYRIDOXINE-4-DEHYDROGENASE-RXN | Pyridoxol + NADP <=> Pyridoxal + NADPH + H+ | cytosol | 1.1.1.65 | rru:Rru_A1059 or sali:L593_11505 or rle:RL3415 or bur:Bcep18194_B1236 | -
Rxnbwi-11.D | ATP + Pyridoxal <=> Pyridoxal phosphate + ADP + H+ | cytosol | 2.7.1.35 | air:NCTC12972_01979 | -
2.7.1.35 (Plastidal) | ATP + Pyridoxol <=> Pyridoxine phosphate + ADP + H+ | cytosol | 2.7.1.-, 2.7.1.35 | air:NCTC12972_01979 | -
2.7.1.35 (Plastidal) | PM + ATP <=> Pyridoxamine phosphate + ADP + H+ | cytosol | 2.7.1.35 | air:NCTC12972_01979 | -
NAD-dependent threonine 4-phosphate dehydrogenase | NAD + 4-(Phosphonooxy)-threonine <=> 2-Amino-3-oxo-4-phosphonooxybutyrate + NADH + H+ | cytosol | 1.1.1.262 | rhj:HZY79_12550 | -
rxn05116 | H+ + 2-Amino-3-oxo-4-phosphonooxybutyrate => 3-Amino-2-oxopropyl phosphate + CO2 | cytosol | - | rhj:HZY79_12550 | -

Genes: acq:AM609_14265, air:NCTC12972_01953, rru:Rru_A1059, sali:L593_11505, rle:RL3415, bur:Bcep18194_B1236, air:NCTC12972_01979, rhj:HZY79_12550

Subsystem: Vitamin B6 metabolism